One subsystem of Suppl1_candida_albicans_GSMM (mohammadmirhakkak/Calbicans_LRhamnosus_EpithelialCells_Interaction), a genome-scale metabolic model of an organism or community that the file does not name: 5 reactions.
The model file names no subsystems; reactions are grouped by the subsystem or pathway that their identifiers have in BiGG, VMH, KEGG or MetaCyc, so a group may be only a fragment of its pathway.

reaction | equation | compartment | EC | gene rule | PMID
N-((R)-Pantothenoyl)-L-cysteine carboxy-lyase | N-((R)-Pantothenoyl)-L-cysteine <=> CO2 + pantetheine | cytosol | - | - | -
ATP:pantothenate 4'-phosphotransferase | ATP + pantetheine => ADP + pantetheine 4'-phosphate | cytosol | - | - | -
(R)-pantetheine amidohydrolase | H2O + pantetheine <=> (R)-pantothenate + cysteamine | cytosol | - | - | -
ATP:pantothenate 4'-phosphotransferase | ATP + N-((R)-Pantothenoyl)-L-cysteine => ADP + (R)-4'-Phosphopantothenoyl-L-cysteine | cytosol | - | - | -
Dephospho-CoA nucleotidohydrolase | H2O + dephospho-CoA => AMP + pantetheine 4'-phosphate | cytosol | - | - | -

Subsystem: Pantothenate and CoA biosynthesis